Glycolysis / Gluconeogenesis in Pseudostreptobacillus hongkongensis
Subsystem of 1162717.3 (emmamglass/ProbioticsAndWomensHealth), a genome-scale metabolic model of Pseudostreptobacillus hongkongensis. It holds 29 reactions and 38 genes.
The model file names no subsystems; reactions are grouped by the subsystem or pathway that their identifiers have in BiGG, VMH, KEGG or MetaCyc, so a group may be only a fragment of its pathway.
The model names genes by KEGG entries, such as smf:Smon_0321. These are probably homologs, not this organism's own genes.

reaction | equation | compartment | EC | gene rule | PMID
Aldose 1-epimerase | D-Glucose <=> beta-D-Glucose | cytosol | 5.1.3.3 | smf:Smon_0321 or synp:Syn7502_02178 | -
Glucokinase | beta-D-Glucose + ATP <=> beta-D-Glucose 6-phosphate + ADP + H+ | cytosol | 2.7.1.1, 2.7.1.2 | fmo:C4N19_01680 or azr:CJ010_12065 or smf:Smon_0037 or rbn:RBXJA2T_07373 or myl:C3E77_01360 or smf:Smon_0799 or cia:BEN51_00140 | -
Salicin 6-phosphate glucohydrolase | Salicin-6P + H2O <=> Saligenin + beta-D-Glucose 6-phosphate | cytosol | 3.2.1.86 | smf:Smon_0202 | -
Arbutin 6-phosphate glucohydrolase | Arbutin-6P + H2O <=> Quinol + beta-D-Glucose 6-phosphate | cytosol | 3.2.1.86 | smf:Smon_0202 | -
Glucose-6-Phosphate Isomerase | D-glucose-6-phosphate <=> beta-D-Glucose 6-phosphate | cytosol | 5.1.3.15, 5.3.1.9 | smf:Smon_1295 | -
Glucose-6-Phosphate Isomerase | beta-D-Glucose 6-phosphate <=> D-fructose-6-phosphate | cytosol | 5.3.1.9 | smf:Smon_1295 | -
Phosphoglucomutase | Glucose-1-phosphate <=> D-glucose-6-phosphate | cytosol | 5.4.2.2, 5.4.2.5 | salx:SALLE_v1c03860 or smf:Smon_1378 | -
Alpha-D-Glucose-1-Phosphate Phosphohydrolase | H2O + Glucose-1-phosphate => Phosphate + ALPHA-D-GLUCOSE | cytosol | 3.1.3.10 | tfo:BFO_0783 or smf:Smon_1231 or mgra:A4G16_01415 | -
ATP:alpha-D-glucose 6-phosphotransferase | ALPHA-D-GLUCOSE + ATP <=> 6-O-phosphonato-alpha-D-glucopyranose + ADP + H+ | cytosol | 2.7.1.1, 2.7.1.2 | fmo:C4N19_01680 or azr:CJ010_12065 or smf:Smon_0037 or rbn:RBXJA2T_07373 or myl:C3E77_01360 or smf:Smon_0799 or cia:BEN51_00140 | -
Protein-N(pai)-phosphohistidine:sugar N(pai)-phosphotransferase | Protein N-pros-phosphohistidine + ALPHA-D-GLUCOSE <=> Protein histidine + 6-O-phosphonato-alpha-D-glucopyranose | cytosol | 2.7.1.69 | smf:Smon_0407 or lte:JMUB4039_1901 | -
Protein-N(pai)-phosphohistidine:sugar N(pai)-phosphotransferase | Salicin + Protein N-pros-phosphohistidine <=> Salicin-6P + Protein histidine | cytosol | 2.7.1.69 | smf:Smon_0407 | -
Protein-N(pai)-phosphohistidine:sugar N(pai)-phosphotransferase | Ursin + Protein N-pros-phosphohistidine <=> Arbutin-6P + Protein histidine | cytosol | 2.7.1.69 | smf:Smon_0407 | -
RXN-6182 | 6-O-phosphonato-alpha-D-glucopyranose <=> 6-O-phosphonato-beta-D-fructofuranose | cytosol | 5.3.1.9 | smf:Smon_1295 | -
6-phosphofructokinase | ATP + 6-O-phosphonato-beta-D-fructofuranose <=> ADP + H+ + 1,6-di-O-phosphonato-beta-D-fructofuranose | cytosol | 2.7.1.11 | smf:Smon_0412 | -
1,6-Diphosphofructose aldolase | 1,6-di-O-phosphonato-beta-D-fructofuranose <=> Glycerone-phosphate + Glyceraldehyde3-phosphate | cytosol | 4.1.2.13 | smf:Smon_0035 | -
Triosephosphate Isomerase | Glyceraldehyde3-phosphate <=> Glycerone-phosphate | cytosol | 5.3.1.1 | smf:Smon_0794 | -
D-glyceraldehyde 3-phosphate:NADP+ oxidoreductase | H2O + NADP + Glyceraldehyde3-phosphate <=> NADPH + 2 H+ + 3-Phosphoglycerate | cytosol | 1.2.1.9 | smf:Smon_0800 | -
2-Phospho-D-glycerate 2,3-phosphomutase | 3-Phosphoglycerate <=> 2-Phospho-D-glycerate | cytosol | 5.4.2.1, 5.4.2.11, 5.4.2.12 | smf:Smon_1059 | -
14-3-2-protein | 2-Phospho-D-glycerate <=> H2O + Phosphoenolpyruvate | cytosol | 4.2.1.11 | smf:Smon_0967 | -
ATP:pyruvate 2-O-phosphotransferase | ADP + Phosphoenolpyruvate + H+ <=> ATP + Pyruvate | cytosol | 2.7.1.40 | smf:Smon_0413 | -
pyruvate synthase | 2 Oxidizedferredoxin + CoA + Pyruvate <=> 2 Reducedferredoxin + CO2 + Acetyl-CoA + H+ | cytosol | 1.2.7.-, 1.2.7.1 | smf:Smon_0300 | -
DIHYDLIPACETRANS-RXN | Dihydrolipoamide + Acetyl-CoA <=> S-Acetyldihydrolipoamide + CoA | cytosol | 2.3.1.12 | nag:AArcMg_1569 or smf:Smon_1216 | -
2-(alpha-Hydroxyethyl)thiamine diphosphate:lipoamide | Lipoamide + 2-Hydroxyethyl-ThPP <=> TPP + S-Acetyldihydrolipoamide | cytosol | 1.2.4.1 | smf:Smon_1217 or smf:Smon_1218 | -
pyruvate dehydrogenase E1 component alpha subunit | Pyruvate + TPP + H+ => 2-Hydroxyethyl-ThPP + CO2 | cytosol | 1.2.4.1, 2.2.1.6, 4.1.1.1 | smf:Smon_1217 or smf:Smon_1218 | -
(S)-Lactate:NAD+ oxidoreductase | L-Lactate + NAD <=> NADH + Pyruvate + H+ | cytosol | 1.1.1.27 | smf:Smon_0985 | -
3-PGK | ATP + 3-Phosphoglycerate <=> 1,3-Bisphospho-D-glycerate + ADP | cytosol | 2.7.2.3 | dsd:GD606_04755 or smf:Smon_0135 | -
3-phosphoglyceraldehyde dehydrogenase | NAD + Phosphate + Glyceraldehyde3-phosphate <=> NADH + H+ + 1,3-Bisphospho-D-glycerate | cytosol | 1.2.1.12, 1.2.1.59 | smf:Smon_0018 | -
ALCOHOL-DEHYDROG-RXN | Ethanol + NAD <=> NADH + H+ + Acetaldehyde | cytosol | 1.1.1.1, 1.1.1.71 | lla:L190278 or lhf:JCM16775_1962 or smf:Smon_1052 | -
Enzyme N6-(Dihydrolipoyl)Lysine:Nad+ Oxidoreductase; Dihydrolipoyl Dehydrogenase | Dihydrolipoamide-E + NAD <=> Enzyme N6-(lipoyl)lysine + NADH + H+ | cytosol | 1.8.1.4 | smf:Smon_1215 | -

Genes: fmo:C4N19_01680, azr:CJ010_12065, smf:Smon_0037, rbn:RBXJA2T_07373, myl:C3E77_01360, smf:Smon_0799, cia:BEN51_00140, smf:Smon_0321, synp:Syn7502_02178, smf:Smon_1059, salx:SALLE_v1c03860, smf:Smon_1378, tfo:BFO_0783, smf:Smon_1231, mgra:A4G16_01415, smf:Smon_0967, smf:Smon_0413, smf:Smon_0202, smf:Smon_0300, lla:L190278, lhf:JCM16775_1962, smf:Smon_1052, smf:Smon_0800, smf:Smon_0407, lte:JMUB4039_1901, dsd:GD606_04755, smf:Smon_0135, smf:Smon_1295, nag:AArcMg_1569, smf:Smon_1216, smf:Smon_1215, smf:Smon_1217, smf:Smon_1218, smf:Smon_0035, smf:Smon_0018, smf:Smon_0412, smf:Smon_0985, smf:Smon_0794